ArabidopsisCoreModel (ankueken/network_reduction_by_balanced_complexes): nucleotide metabolism
Organism: Arabidopsis thaliana
20 reactions and 21 genes.

1. adenylate kinase (AMPK_c), EC 2.7.4.3
   Adenosine triphosphate + Adenosine 5-phosphate => 2 Adenosine diphosphate  (cytosol)
   Genes: ADK or AT5G50370 or ADK1

2. adenylate kinase (AMPK_h), EC 2.7.4.3
   Adenosine triphosphate + Adenosine 5-phosphate => 2 Adenosine diphosphate  (chloroplast)
   Genes: AT5G35170 or ADK or AMK2

3. Nucleoside-diphosphate kinase (GDPK_h), EC 2.7.4.6
   Adenosine triphosphate + Guanosine diphosphate => H+, proton + Adenosine diphosphate + Guanosine triphosphate  (chloroplast)
   Genes: 6* (NDPK1 or NDPK2)
   Evidence: PMID 18823588

4. guanylate kinase (GMPK_c), EC 2.7.4.8
   Adenosine triphosphate + H+, proton + Guanosine 5-phosphate => Adenosine diphosphate + Guanosine diphosphate  (cytosol)
   Genes: GK-1 or AGK2

5. Ribonucleoside-diphosphate reductase (GDPR_c), EC 1.17.4.1
   Reduced thioredoxin + Guanosine diphosphate => H2O, water + Oxidized thioredoxin + 2-Deoxyguanosine 5-diphosphate  (cytosol)
   Genes: 2* (RNR1) and 2* (RNR2A or TSO2)

6. Nucleoside-triphosphatase (CTPP_c), EC 3.6.1.15
   H2O, water + Cytidine triphosphate => Orthophosphate + Cytidine diphosphate  (cytosol)
   Genes: APY1

7. Ribonucleoside-diphosphate reductase (CDPR_c), EC 1.17.4.1
   Reduced thioredoxin + Cytidine diphosphate => H2O, water + Oxidized thioredoxin + 2-Deoxycytidine 5-diphosphate  (cytosol)
   Genes: 2* (RNR1) and 2* (RNR2A or TSO2)

8. Deoxyuridine-triphosphatase (dUTPP_c), EC 3.6.1.23
   H2O, water + 2-Deoxyuridine 5-triphosphate => 2 H+, proton + Diphosphate, Pyrophosphate + 2-Deoxyuridine 5-monophosphate  (cytosol)
   Genes: 3* (DUT1)

9. UMP/CMP kinase (NMPK_c), EC 2.7.4.14
   Adenosine triphosphate + H+, proton + Uridine 5-phosphate => Adenosine diphosphate + Uridine diphosphate  (cytosol)
   Genes: PYR6

10. Ribonucleoside-diphosphate reductase (UDPR_c), EC 1.17.4.1
   Uridine diphosphate + Reduced thioredoxin => H2O, water + Oxidized thioredoxin + 2-Deoxyuridine 5-diphosphate  (cytosol)
   Genes: 2* (RNR1) and 2* (RNR2A or TSO2)

11. Nucleoside-diphosphate kinase (dUDPK_c), EC 2.7.4.6
   Adenosine triphosphate + 2-Deoxyuridine 5-diphosphate => Adenosine diphosphate + 2-Deoxyuridine 5-triphosphate  (cytosol)
   Genes: 6* (NDPK1 or NDPK2)
   Evidence: PMID 18823588

12. Nucleoside-diphosphate kinase (UDPK_c), EC 2.7.4.6
   Adenosine triphosphate + Uridine diphosphate => Adenosine diphosphate + H+, proton + Uridine triphosphate  (cytosol)
   Genes: 6* (NDPK1 or NDPK2)
   Evidence: PMID 18823588

13. Ribonucleoside-diphosphate reductase (ADPR_c), EC 1.17.4.1
   Adenosine diphosphate + H+, proton + Reduced thioredoxin => H2O, water + Oxidized thioredoxin + 2-Deoxyadenosine 5-diphosphate  (cytosol)
   Genes: 2* (RNR1) and 2* (RNR2A or TSO2)

14. Nucleoside-diphosphate kinase (dADPK_c), EC 2.7.4.6
   Adenosine triphosphate + 2-Deoxyadenosine 5-diphosphate => Adenosine diphosphate + 2-Deoxyadenosine 5-triphosphate  (cytosol)
   Genes: 6* (NDPK1 or NDPK2)
   Evidence: PMID 18823588

15. Thymidine monophosphate kinase (dTMPK_c), EC 2.7.4.9
   Adenosine triphosphate + H+, proton + 2-Deoxythymidine 5-monophosphate => Adenosine diphosphate + 2-Deoxythymidine 5-diphosphate  (cytosol)
   Genes: ZEU1

16. Nucleoside-diphosphate kinase (dTDPK_c), EC 2.7.4.6
   Adenosine triphosphate + 2-Deoxythymidine 5-diphosphate => Adenosine diphosphate + 2-Deoxythymidine 5-triphosphate  (cytosol)
   Genes: 6* (NDPK1 or NDPK2)
   Evidence: PMID 18823588

17. Thymidylate synthase (dTMPS_c), EC 2.1.1.45
   5,10-Methylenetetrahydrofolate + 2-Deoxyuridine 5-monophosphate => Dihydrofolate + 2-Deoxythymidine 5-monophosphate  (cytosol)
   Genes: THY-1 or AT2G21550

18. Nucleoside-diphosphate kinase (dCDPK_c), EC 2.7.4.6
   Adenosine triphosphate + 2-Deoxycytidine 5-diphosphate => Adenosine diphosphate + 2-Deoxycytidine 5-triphosphate  (cytosol)
   Genes: 6* (NDPK1 or NDPK2)
   Evidence: PMID 18823588

19. Nucleoside-diphosphate kinase (dGDPK_c), EC 2.7.4.6
   Adenosine triphosphate + 2-Deoxyguanosine 5-diphosphate => Adenosine diphosphate + 2-Deoxyguanosine 5-triphosphate  (cytosol)
   Genes: 6* (NDPK1 or NDPK2)
   Evidence: PMID 18823588

20. Nucleoside-diphosphate kinase (GDPK_c), EC 2.7.4.6
   Adenosine triphosphate + Guanosine diphosphate => Adenosine diphosphate + H+, proton + Guanosine triphosphate  (cytosol)
   Genes: 6* (NDPK1 or NDPK2)
   Evidence: PMID 18823588